A KEGG organism pathway
Organism: Flavobacterium psychrophilum V4-24 (Prokaryotes > Bacteria > Bacteroidota > Flavobacterium)
The steps and any description are KEGG's general ones. This genome's genes are matched to them by orthology.
Only part of this genome's gene assignments is listed here.

## Reaction sequence 1
1) Dimethylallyl diphosphate + Isopentenyl diphosphate => Geranyl diphosphate. Dimethylallyl diphosphate + Isopentenyl diphosphate <=> Diphosphate + Geranyl diphosphate (R01658, EC 2.5.1.1). Catalysed by geranylgeranyl diphosphate synthase, type II: IA04_11815.
2) Geranyl diphosphate + Isopentenyl diphosphate => trans,trans-Farnesyl diphosphate. Geranyl diphosphate + Isopentenyl diphosphate <=> Diphosphate + trans,trans-Farnesyl diphosphate (R02003, EC 2.5.1.10). Catalysed by geranylgeranyl diphosphate synthase, type II: IA04_11815.
3) trans,trans-Farnesyl diphosphate + Isopentenyl diphosphate => Geranylgeranyl diphosphate. trans,trans-Farnesyl diphosphate + Isopentenyl diphosphate <=> Diphosphate + Geranylgeranyl diphosphate (R02061, EC 2.5.1.29). Catalysed by geranylgeranyl diphosphate synthase, type II: IA04_11815.

## Reaction sequence 2 (genes listed for only part of it)
1) Acetyl-CoA <=> Acetoacetyl-CoA. 2 Acetyl-CoA <=> CoA + Acetoacetyl-CoA (R00238, EC 2.3.1.9). Catalysed by acetyl-CoA C-acetyltransferase: IA04_03775, IA04_07580.
2) Acetoacetyl-CoA + Acetyl-CoA => (S)-3-Hydroxy-3-methylglutaryl-CoA. Reaction R01978.
3) (S)-3-Hydroxy-3-methylglutaryl-CoA => (R)-Mevalonate. Reaction R02082.
4) (R)-Mevalonate => (R)-5-Phosphomevalonate. ATP + (R)-Mevalonate <=> ADP + (R)-5-Phosphomevalonate (R02245, EC 2.7.1.36). Catalysed by mevalonate kinase: IA04_01440.
5) (R)-5-Phosphomevalonate => (R)-5-Diphosphomevalonate. Reaction R03245.
6) (R)-5-Diphosphomevalonate => Isopentenyl diphosphate. ATP + (R)-5-Diphosphomevalonate <=> ADP + Orthophosphate + Isopentenyl diphosphate + CO2 (R01121, EC 4.1.1.33). Catalysed by diphosphomevalonate decarboxylase: IA04_01425.
7) Isopentenyl diphosphate <=> Dimethylallyl diphosphate (R01123, EC 5.3.3.2). Catalysed by isopentenyl-diphosphate Delta-isomerase: IA04_08635.

## Further reactions
- (S)-3-Hydroxy-3-methylglutaryl-CoA <=> (R)-Mevalonate. (R)-Mevalonate + CoA + 2 NAD+ <=> (S)-3-Hydroxy-3-methylglutaryl-CoA + 2 NADH + 2 H+ (R02081, EC 1.1.1.88). Catalysed by hydroxymethylglutaryl-CoA reductase: IA04_11485.
- D-Glyceraldehyde 3-phosphate + Pyruvate <=> 1-Deoxy-D-xylulose 5-phosphate. Pyruvate + D-Glyceraldehyde 3-phosphate <=> 1-Deoxy-D-xylulose 5-phosphate + CO2 (R05636, EC 2.2.1.7). Catalysed by 1-deoxy-D-xylulose-5-phosphate synthase: IA04_01255.
- trans,trans-Farnesyl diphosphate => di-trans,poly-cis-Undecaprenyl diphosphate. trans,trans-Farnesyl diphosphate + 8 Isopentenyl diphosphate <=> di-trans,poly-cis-Undecaprenyl diphosphate + 8 Diphosphate (R06447, EC 2.5.1.31). Catalysed by undecaprenyl diphosphate synthase: IA04_10260.
- trans,trans-Farnesyl diphosphate => all-trans-Octaprenyl diphosphate. trans,trans-Farnesyl diphosphate + 5 Isopentenyl diphosphate <=> all-trans-Octaprenyl diphosphate + 5 Diphosphate (R09248, EC 2.5.1.90). Catalysed by octaprenyl-diphosphate synthase: IA04_10175.

This pathway is Terpenoid backbone biosynthesis - Flavobacterium psychrophilum V4-24.
KEGG pathway fpw00900
Class: Metabolism > Metabolism of terpenoids and polyketides

## Modules complete in this genome
- C10-C20 isoprenoid biosynthesis, bacteria (M00364)
